bin71.mdl (vicru93/Community-scale-metabolic-modelling-in-AD): Terpenoid backbone biosynthesis
Organism: an organism or community that the file does not name
10 reactions and 12 genes.
The model file names no subsystems; reactions are grouped by the subsystem or pathway that their identifiers have in BiGG, VMH, KEGG or MetaCyc, so a group may be only a fragment of its pathway.

- NADP + 2-C-methyl-D-erythritol4-phosphate <-> NADPH + H+ + 1-deoxy-D-xylulose5-phosphate in the cytosol. 1-Deoxy-D-xylulose-5-phosphate isomeroreductase (EC 1.1.1.267), encoded by bin71_SPAdes_re-assembly_contigs.fa_assembly.RAST.CDS.1723_mRNA and bin71_SPAdes_re-assembly_contigs.fa_assembly.RAST.CDS.1723.
- NADH + H+ + 1-Hydroxy-2-methyl-2-butenyl 4-diphosphate -> DMAPP + H2O + NAD in the cytosol. 1-hydroxy-2-methyl-2-(E)-butenyl 4-diphosphate reductase (dmpp) (EC 1.17.1.2), no gene assigned.
- Isopentenyldiphosphate + DMAPP -> PPi + H+ + Geranyldiphosphate in the cytosol. Dimethylallyl-diphosphate:isopentenyl-diphosphate (EC 2.5.1.1), no gene assigned.
- Isopentenyldiphosphate + Geranyldiphosphate -> PPi + H+ + Farnesyldiphosphate in the cytosol. Geranyl-diphosphate:isopentenyl-diphosphate geranyltrans-transferase (EC 2.5.1.10), encoded by bin71_SPAdes_re-assembly_contigs.fa_assembly.RAST.CDS.308 and bin71_SPAdes_re-assembly_contigs.fa_assembly.RAST.CDS.308_mRNA.
- 4 Isopentenyldiphosphate + Farnesyldiphosphate -> 4 PPi + 4 H+ + all-trans-Heptaprenyl diphosphate in the cytosol. (2E,6E)-farnesyl-diphosphate:isopentenyl-diphosphate farnesyltranstransferase (adding 4 isopentenyl units) (EC 2.5.1.30), encoded by bin71_SPAdes_re-assembly_contigs.fa_assembly.RAST.CDS.1262_mRNA and bin71_SPAdes_re-assembly_contigs.fa_assembly.RAST.CDS.855 and bin71_SPAdes_re-assembly_contigs.fa_assembly.RAST.CDS.1262 and bin71_SPAdes_re-assembly_contigs.fa_assembly.RAST.CDS.855_mRNA.
- NADH + H+ + 1-Hydroxy-2-methyl-2-butenyl 4-diphosphate -> H2O + NAD + Isopentenyldiphosphate in the cytosol. isopentenyl-diphosphate:NAD+ oxidoreductase (EC 1.17.1.2), no gene assigned.
- Isopentenyldiphosphate + pendp -> PPi + H+ + all-trans-Hexaprenyl diphosphate in the cytosol. PPTT (EC 2.5.1.-, 2.5.1.33), encoded by bin71_SPAdes_re-assembly_contigs.fa_assembly.RAST.CDS.1262_mRNA and bin71_SPAdes_re-assembly_contigs.fa_assembly.RAST.CDS.855 and bin71_SPAdes_re-assembly_contigs.fa_assembly.RAST.CDS.1262 and bin71_SPAdes_re-assembly_contigs.fa_assembly.RAST.CDS.855_mRNA.
- CTP + 2-C-methyl-D-erythritol4-phosphate -> PPi + 4--cytidine5-diphospho-2-C-methyl-D-erythritol in the cytosol. CTP: 2-C-Methyl-D-erythritol 4-phosphate cytidylyltransferase (EC 2.7.7.60), no gene assigned.
- ATP + 4--cytidine5-diphospho-2-C-methyl-D-erythritol -> ADP + H+ + 2-phospho-4--cytidine5-diphospho-2-C-methyl-D-erythritol in the cytosol. ATP:4-(Cytidine 5'-diphospho)-2-C-methyl-D-erythritol 2-phosphotransferase (EC 2.7.1.148), encoded by bin71_SPAdes_re-assembly_contigs.fa_assembly.RAST.CDS.1805 and bin71_SPAdes_re-assembly_contigs.fa_assembly.RAST.CDS.1805_mRNA.
- 2-phospho-4--cytidine5-diphospho-2-C-methyl-D-erythritol <-> CMP + 2-C-methyl-D-erythritol2-4-cyclodiphosphate in the cytosol. 2-Phospho-4-(cytidine 5'-diphospho)-2-C-methyl-D-erythritol CMP-lyase (cyclizing) (EC 4.6.1.12), encoded by bin71_SPAdes_re-assembly_contigs.fa_assembly.RAST.CDS.564_mRNA and bin71_SPAdes_re-assembly_contigs.fa_assembly.RAST.CDS.564.